Alanine and aspartate metabolism in Fusobacterium nucleatum subsp animalis OT 420
Subsystem of AGORA2 Fusobacterium nucleatum subsp animalis OT 420, a genome-scale metabolic model of Fusobacterium nucleatum subsp animalis OT 420, version 2.01. It holds 7 reactions and 9 genes.

reaction | equation | compartment | EC | gene rule | PMID
ALAR: Alanine Racemase | L-alanine <-> D-alanine | cytosol | 5.1.1.1 | 999414.3.1955.peg or 999414.3.2216.peg | -
ALAALA: D-alanine--D-alanine ligase (EC 6.3.2.4) | 2 D-alanine + ATP -> ADP + D-Alanyl-D-alanine + H+ + phosphate | cytosol | 6.3.2.4 | - | -
ARGSL: Argininosuccinate Lyase | N(omega)-(L-Arginino)succinate <-> L-arginine + Fumarate | cytosol | 4.3.2.1 | 999414.3.901_25.peg | -
ASNS2: asparagine synthetase | L-aspartate + ATP + Ammonium -> AMP + L-asparagine + H+ + Diphosphate | cytosol | 6.3.1.1 | 999414.3.618.peg | -
r0127: L-Asparagine Amidohydrolase / Cyanoamino Acid Metabolism / Nitrogen Metabolism Ec:3.5.1.1 Ec:3.5.1.38 | L-asparagine + H2O -> L-aspartate + Ammonium | cytosol | 3.5.1.38 | 999414.3.641_16.peg | -
ASPT: L-aspartase | L-aspartate -> Fumarate + Ammonium | cytosol | 4.3.1.1 | - | -
ASPTA: Aspartate Transaminase | 2-Oxoglutarate + L-aspartate <-> L-glutamate + Oxaloacetate | cytosol | 2.6.1.1 | 999414.3.2062.peg or 999414.3.2064.peg or 999414.3.404.peg or 999414.3.935.peg | -